A KEGG organism pathway
Organism: Brucella melitensis M5-90 (Prokaryotes > Bacteria > Alphaproteobacteria > Brucella)
Derived from the reference map by orthology, which does not show that the pathway is active here.

Reactions
3-Hydroxyanthranilate => Cinnavalininate. 2 3-Hydroxyanthranilate + 4 Oxygen <=> Cinnavalininate + 2 Superoxide + 2 Hydrogen peroxide + 2 H+ (R02670, EC 1.11.1.6). Catalysed by catalase: BM590_B0343.
Indole-3-acetaldehyde => Indole-3-acetate. Indole-3-acetaldehyde + NAD+ + H2O <=> Indole-3-acetate + NADH + H+ (R02678, EC 1.2.1.3). Catalysed by aldehyde dehydrogenase (NAD+): BM590_B0640, BM590_B0990, BM590_B1031.
(Indol-3-yl)acetamide => Indole-3-acetate. (Indol-3-yl)acetamide + H2O <=> Indole-3-acetate + Ammonia (R03096, EC 3.5.1.4). Catalysed by amidase: BM590_B0099, BM590_B1059.
2-Oxoadipate => Glutaryl-CoA. 2-Oxoadipate + CoA + NAD+ <=> Glutaryl-CoA + CO2 + NADH + H+ (R01933, EC 1.2.1.-). Catalysed by dihydrolipoyl dehydrogenase: BM590_A1124, BM590_A1905, lpdA (BM590_B0499); 2-oxoglutarate dehydrogenase E2 component (dihydrolipoamide succinyltransferase): BM590_A1909.
Glutaryl-CoA => Crotonoyl-CoA. Glutaryl-CoA + Electron-transferring flavoprotein <=> Crotonoyl-CoA + Reduced electron-transferring flavoprotein + CO2 (R02488, EC 1.3.8.6). Catalysed by glutaryl-CoA dehydrogenase: BM590_A1084.
Crotonoyl-CoA => (S)-3-Hydroxybutanoyl-CoA. (S)-3-Hydroxybutanoyl-CoA <=> Crotonoyl-CoA + H2O (R03026, EC 4.2.1.17). Catalysed by enoyl-CoA hydratase: BM590_A2172, BM590_B0216, BM590_B1077; 3-hydroxyacyl-CoA dehydrogenase / enoyl-CoA hydratase / 3-hydroxybutyryl-CoA epimerase: BM590_B0759.
(S)-3-Hydroxybutanoyl-CoA => Acetoacetyl-CoA. (S)-3-Hydroxybutanoyl-CoA + NAD+ <=> Acetoacetyl-CoA + NADH + H+ (R01975, EC 1.1.1.35). Catalysed by 3-hydroxyacyl-CoA dehydrogenase / enoyl-CoA hydratase / 3-hydroxybutyryl-CoA epimerase: BM590_B0759.
Acetoacetyl-CoA => Acetyl-CoA. 2 Acetyl-CoA <=> CoA + Acetoacetyl-CoA (R00238, EC 2.3.1.9). Catalysed by acetyl-CoA C-acetyltransferase: BM590_A1765, BM590_B0424, BM590_B0760.
5-Hydroxyindoleacetaldehyde => 5-Hydroxyindoleacetate. 5-Hydroxyindoleacetaldehyde + NAD+ + H2O <=> 5-Hydroxyindoleacetate + H+ + NADH (R04903, EC 1.2.1.3). Catalysed by aldehyde dehydrogenase (NAD+): BM590_B0640, BM590_B0990, BM590_B1031.

Name of this pathway: Tryptophan metabolism - Brucella melitensis M5-90
KEGG pathway bmg00380
Class: Metabolism > Amino acid metabolism
